Reactions with no subsystem in Gardnerella vaginalis
Subsystem of 2702.108 (emmamglass/bacterialvaginosis_interactions), a genome-scale metabolic model of Gardnerella vaginalis. It holds 89 reactions and 42 genes.
The model names genes by KEGG entries, such as chu:CHU_2535. These are probably homologs, not this organism's own genes.

1. CTP:tRNA cytidylyltransferase, EC 2.7.7.72
   CTP + tRNA with a 3' cytidine <=> tRNA with a 3' CC + PPi + H+  (cytosol)
   Genes: chu:CHU_2535

2. ATP:tRNA adenylyltransferase, EC 2.7.7.72
   tRNA with a 3' CC + ATP <=> tRNA with a 3' CCA end + PPi + H+  (cytosol)
   Genes: chu:CHU_2535

3. Alpha-Amylase, Amy3, Putative / 1,4-Alpha-D-Glucan Glucanohydrolase, Putative, EC 3.2.1.1
   Starch <=> Dextrin  (cytosol)
   Genes: gva:HMPREF0424_1294 or gva:HMPREF0424_0609 or lfb:C1X05_08485

4. N-Acetylmuramoyl-Ala amidohydrolase, EC 3.5.1.28
   N-Acetylmuramoyl-Ala + H2O <=> N-Acetyl-D-muramoate + L-Alanine  (cytosol)
   Genes: capr:EQM14_14695 or cth:Cthe_0605 or aur:HMPREF9243_1865 or lagl:BEN83_03485 or lcu:PL11_004855

5. aminopeptidase (ala-leu)
   L-ala-L-leu + H2O <=> L-Alanine + L-Leucine  (cytosol)

6. aminopeptidase (ala-his)
   L-ala-L-his + H2O <=> L-Histidine + L-Alanine  (cytosol)

7. Protein biosynthesis
   0.5 L-Alanine + 0.25 L-Arginine + 0.5 L-Asparagine + 0.5 L-Aspartate + 0.05 L-Cysteine + 0.25 L-Glutamine + 0.5 L-Glutamate + 0.5 Glycine + 0.05 L-Histidine + 0.5 L-Isoleucine + 0.5 L-Leucine + 0.5 L-Lysine + 0.25 L-Methionine + 0.5 L-Phenylalanine + 0.25 L-Proline + 0.5 L-Serine + 0.5 L-Threonine + 0.05 L-Tryptophan + 0.25 L-Tyrosine + 0.5 L-Valine + H2O + 20 ATP => Protein biosynthesis + 20 ADP + 20 Phosphate  (cytosol)

8. Biomass Reaction
   0.4 Protein biosynthesis + 0.15 RNA transcription + 0.05 DNA replication + 0.05 Lipid + 0.2 Cell Wall polymer + 0.2 Cofactor Pool + 20 H2O + 20 ATP => Biomass + 20 ADP + 20 Phosphate  (cytosol)

9. aminopeptidase (ala-gln)
   L-ala-L-gln + H2O <=> L-Alanine + L-Glutamine  (cytosol)

10. aminopeptidase (met-ala)
   L-met-L-ala + H2O <=> L-Alanine + L-Methionine  (cytosol)

11. Os03g0599800 protein, EC 5.4.99.30
   UDP-L-arabinofuranose <=> UDP-L-arabinose  (cytosol)
   Genes: gva:HMPREF0424_1179 or lacy:A4V08_23345

12. Pled, EC 2.7.7.65
   2 GTP <=> cdiGMP + 2 PPi + 2 H+  (cytosol)
   Genes: mbu:Mbur_1899 or gba:J421_2715 or pcay:FRD00_28285 or cpaf:C6V80_04745 or bmx:BMS_2753

13. R05617_c
   14 Farnesylfarnesylgeraniol + 37 1-4-Dihydroxy-2-naphthoate <=> 47 2dmmq7 + 27 CO2 + 14 PPi + 135 H+  (cytosol)
   Genes: gva:HMPREF0424_0615

14. Atp:L-Selenomethione S-Adenosyltransferase, EC 2.5.1.6
   H2O + ATP + Selenomethionine <=> Se-Adenosylselenomethionine + Phosphate + PPi + H+  (cytosol)
   Genes: gva:HMPREF0424_0913 or geq:CG018_04705

15. O3-Acetyl-L-serine acetate-lyase (adding hydrogen sulfide), EC 2.5.1.47, 2.5.1.49
   H2S2O3 + O-Acetyl-L-serine + trdrd <=> Acetate + H+ + Sulfite + L-Cysteine + trdox  (cytosol)
   Genes: gva:HMPREF0424_0549 or gva:HMPREF0424_0640 or pfla:Pflav_073950

16. Hydrogen Sulfide Nadp Oxidoreductase
   3 H2O + NADP + H2S <=> NADPH + 5 H+ + Sulfite  (cytosol)

17. Monocarboxylic acid amide amidohydrolase, EC 3.5.1.4
   Monocarboxylic acid amide + H2O <=> Carboxylic acid + NH3  (cytosol)
   Genes: vei:Veis_0353 or lagg:B0E33_10030

18. ATP:adenylylsulfate 3'-phosphotransferase, EC 2.7.1.25
   Adenylylselenate + ATP <=> 3'-Phosphoadenylylselenate + ADP + H+  (cytosol)
   Genes: azt:TSH58p_03810 or rpe:RPE_1761 or abq:ABAZ39_06030 or pcay:FRD00_13355 or pmob:HG718_01310

19. Glucose 6-Phosphate Dehydrogenase (G6P-A), EC 1.1.1.49
   NADP + 6-O-phosphonato-alpha-D-glucopyranose <=> NADPH + H+ + 6-phospho-D-glucono-1-5-lactone  (cytosol)
   Genes: gva:HMPREF0424_0185

20. (S)-2-Acetolactate pyruvate-lyase (carboxylating), EC 2.2.1.6
   2-Hydroxyethyl-ThPP + Pyruvate <=> (2S)-2-hydroxy-2-methyl-3-oxobutanoate + TPP  (cytosol)
   Genes: gva:HMPREF0424_1043

21. (S)-2-Aceto-2-hydroxybutanoate pyruvate-lyase (carboxylating), EC 2.2.1.6
   2-Oxobutyrate + 2-Hydroxyethyl-ThPP <=> 2-Aceto-2-hydroxybutanoate + TPP  (cytosol)
   Genes: gva:HMPREF0424_1043

22. 2-Acetolactate pyruvate-lyase (carboxylating), EC 2.2.1.6
   Pyruvate + 2-Hydroxyethyl-ThPP <=> TPP + ALCTT  (cytosol)
   Genes: gva:HMPREF0424_1043

23. Fructokinase, EC 2.7.1.1, 2.7.1.4
   ATP + D-Fructose <=> ADP + H+ + D-fructose-6-phosphate  (cytosol)
   Genes: gva:HMPREF0424_0462

24. ATP:N-acetyl-D-glucosamine 1-phosphotransferase, EC 2.7.1.162
   ATP + N-Acetyl-beta-D-glucosamine <=> 2-acetamido-2-deoxy-1-O-phosphonato-alpha-D-glucopyranose + ADP + H+  (cytosol)
   Genes: mro:MROS_1678

25. tRNA-guanine:queuine tRNA-ribosyltransferase, EC 2.4.2.29
   Base Q + tRNA guanine <=> tRNA queuine + Guanine  (cytosol)
   Genes: gva:HMPREF0424_1343

26. biotin carboxylase, EC 6.3.4.14
   ATP + H2CO3 + Holo-[carboxylase] <=> Carboxybiotin-carboxyl-carrier protein + ADP + Phosphate + H+  (cytosol)
   Genes: gva:HMPREF0424_1199

27. dTDPglucose 4-epimerase, EC 5.1.3.2
   dTDPglucose <=> dTDP-galactose  (cytosol)
   Genes: gva:HMPREF0424_1119

28. QUINOLINATE-SYNTHE-MULTI-RXN
   O2 + L-Aspartate + Glycerone-phosphate => Quinolinate + 2 H2O + Phosphate + H2O2 + H+  (cytosol)

29. Nicotinate Nucleotide Pyrophosphate Phosphoribosyltransferase Carboxylating
   H+ + 5 PRPP + 3 Quinolinate => 6 PPi + 13 CO + 3 Nicotinate ribonucleotide  (cytosol)

30. Biotin synthase
   Dethiobiotin + H2O + ATP + 2 NAD + H2S => 2 NADH + PPi + AMP + 3 H+ + BIOT  (cytosol)

31. Cofactor Pool
   0.005 Mn2+ + 0.005 BIOT + 0.005 PAN + 0.005 Pyridoxol + 0.005 Folate + 0.005 Nicotinamide + 0.005 ABEE + 0.005 Riboflavin + 0.005 Thiamin + 0.005 Co2+ + 0.005 Mg + 0.005 Na+ + 0.005 Ca2+ + 0.005 Fe2+ + 0.005 K+ + 0.005 Cl- + 0.005 Acetyl-CoA + 0.0005 CoA + 0.0005 FAD + 0.005 NAD + 0.005 NADH + 0.005 NADP + 0.005 NADPH + 0.005 ATP + 0.005 ADP + 0.5 Phosphate + 0.005 PPi + 0.005 GTP + 0.005 GDP => Cofactor Pool  (cytosol)

32. Pyridoxal 5'-Phosphate Synthase (Glutamine Hydrolyzing), EC 4.3.3.6
   NH3 + ribose-5-phosphate + Glyceraldehyde3-phosphate => Pyridoxal phosphate + 4 H2O + Phosphate + H+  (cytosol)

33. Sodium Pump, EC 3.6.3.9, 7.2.2.l
   H2O [extracellular] + 3 Na+ [extracellular] + ATP [cytosol] + 2 K+ [extracellular] <=> 2 K+ [cytosol] + 3 Na+ [cytosol] + ADP [cytosol] + Phosphate [cytosol] + H+ [cytosol]

34. Pyruvate Oxidase (2)
   H2O + 1.5 O2 + Phosphate + Pyruvate + H+ <=> CO2 + 2 H2O2 + Acetylphosphate  (cytosol)

35. myristoyl-UDP-glucosyltransferase (monoglucosyl)
   1,2-Diacyl-sn-glycerol ditetradecanoyl + UDP-glucose <=> Monoglucosyl-1,2 dimyristoylglycerol + UDP  (cytosol)

36. myristoyl-UDP-glucosyltransferase (diglucosyl)
   UDP-glucose + Monoglucosyl-1,2 dimyristoylglycerol <=> Diglucosyl-1,2 dimyristoylglycerol + UDP  (cytosol)

37. Lipid composition
   0.005 Phosphatidylglycerophosphate ditetradecanoyl + 0.005 Phosphatidylglycerophosphate dihexadecanoyl + 0.005 Phosphatidylglycerol dioctadecanoyl + 0.005 Diglucosyl-1,2 dipalmitoylglycerol + 0.005 Diglucosyl-1,2 dimyristoylglycerol + 0.005 Monoglucosyl-1,2 dipalmitoylglycerol + 0.005 Monoglucosyl-1,2 dimyristoylglycerol => Lipid  (cytosol)

38. rxn11511, EC 3.5.-.-
   Fructoselysine 6-phosphate + H2O <=> L-Lysine + D-glucose-6-phosphate  (cytosol)

39. protoporphyrinogen oxidase anaerobic
   ProtoporphyrinogenIX <=> 6 H+ + Protoporphyrin  (cytosol)

40. Protoporphyrinogen oxidase, EC 1.3.3.4
   3 O2 + 6 H+ + ProtoporphyrinogenIX <=> 6 H2O + Protoporphyrin  (cytosol)

41. Phosphatidylglycerol synthase (n-C16:0), EC 2.7.8.5
   CDP-1,2-dihexadecanoylglycerol + Glycerol-3-phosphate <=> Phosphatidylglycerophosphate dihexadecanoyl + CMP  (cytosol)

42. RNA transcription
   0.5 CTP + 0.5 UTP + 2 ATP + 0.5 GTP + H2O => RNA transcription + 2 ADP + 2 Phosphate + PPi  (cytosol)

43. Hydrogen selenide:NADP+ oxidoreductase, EC 1.8.1.2
   3 H2O + 3 NADPH + Selenide <=> 3 NADP + 10 H+ + Selenite  (cytosol)

44. Hydrogen-sulfide:ferredoxin oxidoreductase, EC 1.8.7.1
   3 H2O + Selenide + 6 Oxidizedferredoxin <=> 7 H+ + Selenite + 6 Reducedferredoxin  (cytosol)

45. CDP-Diacylglycerol pyrophostatase (n-C14:0), EC 3.6.1.26
   CDP-1,2-ditetradecanoylglycerol + H2O <=> 1,2-ditetradecanoyl-sn-glycerol 3-phosphate + CMP + H+  (cytosol)

46. myristoyl-1-acylglycerol-3-phosphate O-acyltransferase, EC 2.3.1.51
   Myristoyl-CoA + 1-tetradecanoyl-sn-glycerol 3-phosphate + H+ <=> CoA + 1,2-ditetradecanoyl-sn-glycerol 3-phosphate  (cytosol)

47. diacylglycerol kinase (n-C14:0), EC 2.7.1.107
   ATP + 1,2-Diacyl-sn-glycerol ditetradecanoyl <=> ADP + 1,2-ditetradecanoyl-sn-glycerol 3-phosphate  (cytosol)

48. Ornithine Aminotransferase
   2,5-Diaminopentanoate + 2-Oxoglutarate <=> L-Glutamate + L-Glutamate5-semialdehyde  (cytosol)

49. palmitoyl-UDP-glucosyltransferase (monoglucosyl)
   1,2-Diacyl-sn-glycerol dihexadecanoyl + UDP-glucose <=> UDP + Monoglucosyl-1,2 dipalmitoylglycerol  (cytosol)

50. palmitoyl-UDP-glucosyltransferase (diglucosyl)
   Monoglucosyl-1,2 dipalmitoylglycerol + UDP-glucose <=> Diglucosyl-1,2 dipalmitoylglycerol + UDP  (cytosol)

51. fatty-acid--CoA ligase (n-C24:0), peroxisomal
   tetracosanoate + ATP + CoA => Lignoceroyl-CoA + PPi + AMP + H+  (cytosol)

52. fatty acid oxidation (tetradecansoyl-CoA), peroxisomal
   3 H2O + 3 NAD + 3 O2 + 3 CoA + Lignoceroyl-CoA <=> 3 NADH + 3 Acetyl-CoA + 3 H2O2 + 3 H+ + strcoa  (cytosol)

53. Threonine dehydrogenase
   Acetyl-CoA + Glycine + H2 => CoA + L-Threonine  (cytosol)

54. Fatty acid oxidation (double bond on odd num. carbon), peroxisomal
   6 H2O + 6 NAD + 5 O2 + 6 CoA + Tetradecenoyl-CoA <=> 6 NADH + 7 Acetyl-CoA + 5 H2O2 + 7 H+  (cytosol)

55. stearoyl-1-acylglycerol-3-phosphate O-acyltransferase, EC 2.3.1.51
   H+ + strcoa + 1-octadecanoyl-sn-glycerol 3-phosphate <=> CoA + 1,2-dioctadecanoyl-sn-glycerol 3-phosphate  (cytosol)

56. cardiolipin hydrolase (periplasm, n-C18:0)
   cardiolipin tetraoctadecanoyl + H2O <=> 1,2-dioctadecanoyl-sn-glycerol 3-phosphate + Phosphatidylglycerol dioctadecanoyl  (cytosol)

57. cardiolipin synthase (periplasmic, n-C18:0)
   2 Phosphatidylglycerol dioctadecanoyl <=> cardiolipin tetraoctadecanoyl + Glycerol  (cytosol)

58. UDP-N-acetylmuramate:L-alanyl-gamma-D-glutamyl-meso-diaminopimelate-D-alanine ligase
   L-alanine-D-glutamate-meso-2,6-diaminoheptanedioate-D-alanine + ATP + UDP-MurNAc <=> ADP + Phosphate + H+ + UDP-N-acetylmuramoyl-L-alanyl-D-gamma-glutamyl-meso-2,6-diaminopimelate-D-alanine  (cytosol)

59. UDP-N-acetylmuramoyl-L-alanyl-D-gamma-glutamyl-meso-2,6-diaminopimelate-D-alanine L,D-carboxypeptidase
   UDP-N-acetylmuramoyl-L-alanyl-D-gamma-glutamyl-meso-2,6-diaminopimelate-D-alanine + H2O <=> D-Alanine + UDP-N-acetylmuramoyl-L-alanyl-D-gamma-glutamyl-meso-2-6-diaminopimelate  (cytosol)

60. Glycerol-3-Phosphate: Acyl-Coa Acyltransferase (16:0), EC 2.3.1.15
   H+ + Glycerol-3-phosphate + Palmitoyl-CoA <=> 1-hexadecanoyl-sn-glycerol 3-phosphate + CoA  (cytosol)

61. palmitoyl-1-acylglycerol-3-phosphate O-acyltransferase, EC 2.3.1.51
   Palmitoyl-CoA + 1-hexadecanoyl-sn-glycerol 3-phosphate <=> CoA + 1,2-dihexadecanoyl-sn-glycerol 3-phosphate  (cytosol)

62. diacylglycerol kinase (n-C16:0), EC 2.7.1.107
   ATP + 1,2-Diacyl-sn-glycerol dihexadecanoyl <=> 1,2-dihexadecanoyl-sn-glycerol 3-phosphate + ADP  (cytosol)

63. CDP-Diacylglycerol pyrophostatase (n-C16:0), EC 3.6.1.26
   CDP-1,2-dihexadecanoylglycerol + H2O <=> CMP + H+ + 1,2-dihexadecanoyl-sn-glycerol 3-phosphate  (cytosol)

64. ornithine carbamoyltransferase, EC 2.1.3.3
   Carbamoylphosphate + 2,5-Diaminopentanoate => Phosphate + H+ + Citrulline  (cytosol)

65. rxn41610_c
   Celloheptaose + Phosphate <=> Glucose-1-phosphate + Maltohexaose  (cytosol)

66. Maltodextrin phosphorylase (maltopentaose)
   Maltopentaose + Phosphate <=> Maltotetraose + Glucose-1-phosphate  (cytosol)

67. Maltodextrin phosphorylase (maltohexaose)
   Maltohexaose + Phosphate <=> Glucose-1-phosphate + Maltopentaose  (cytosol)

68. Peptidoglycan synthesis
   Undecaprenyl-diphospho-N-acetylmuramoyl-(N-acetylglucosamine)-L-alanyl-gamma-D-glutamyl-L-lysyl-D-alanyl-D-alanine + Undecaprenyl-diphospho-N-acetylmuramoyl--N-acetylglucosamine-L-ala-D-glu-meso-2-6-diaminopimeloyl-D-ala-D-ala + 4 ATP + H2O => generic peptidoglycan (mass) + Bactoprenyl diphosphate + 0.5 D-Alanine + 4 ADP + 4 Phosphate  (cytosol)

69. undecaprenyl-diphosphate synthase
   (E,E,E,E,E,E,E,Z,Z) Decaprenyl diphosphate + Isopentenyldiphosphate <=> PPi + H+ + Bactoprenyl diphosphate  (cytosol)

70. Gram positive cell wall biosynthesis
   0.05 Teichoic acid + 1.5 generic peptidoglycan (mass) => Cell Wall polymer  (cytosol)

71. Myristicoyl-CoA desaturase (n-C14:0CoA -> n-C14:1CoA)
   NADPH + O2 + 2 H+ + Myristoyl-CoA <=> 2 H2O + NADP + Tetradecenoyl-CoA  (cytosol)

72. rxn41598_c, EC 1.18.6.2
   40 H2O + 40 ATP + N2 + 12 Reduced-ferredoxins <=> 40 ADP + 40 Phosphate + 2 NH3 + 26 H+ + 3 H2 + 12 Oxidized-ferredoxins  (cytosol)

73. Teichoic acid biosynthesis
   N-Acetyl-beta-D-mannosaminyl-1,4-N-acetyl-D- glucosaminyldiphosphoundecaprenol + CDPglycerol => Teichoic acid + CMP  (cytosol)

74. UTP:Sedoheptulose 7-phosphate 1-phosphotransferase, EC 2.7.1.11
   UTP + Sedoheptulose7-phosphate <=> UDP + H+ + Sedoheptulose 1,7-bisphosphate  (cytosol)

75. Phosphatidylglycerol synthase (n-C14:0), EC 2.7.8.5
   Glycerol-3-phosphate + CDP-1,2-ditetradecanoylglycerol <=> Phosphatidylglycerophosphate ditetradecanoyl + CMP  (cytosol)

76. Decaprenyl diphosphate synthase
   7 Isopentenyldiphosphate + Farnesyldiphosphate <=> 7 PPi + 7 H+ + (E,E,E,E,E,E,E,Z,Z) Decaprenyl diphosphate  (cytosol)

77. aminopeptidase (pro-gly), EC 3.4.11.2
   L-Prolinylglycine + H2O => Glycine + 2 H+ + L-Proline  (cytosol)

78. Utp-Monosaccharide-1-Phosphate Uridylyltransferase, EC 2.7.7.64
   UTP + N-Acetyl-D-glucosamine1-phosphate <=> PPi + UDP-N-acetyl-D-mannosamine  (cytosol)

79. DNA replication
   dATP + 0.5 dCTP + TTP + 0.5 dGTP + 4 ATP + H2O => DNA replication + 4 ADP + 4 Phosphate + PPi  (cytosol)

80. acyl carrier protein synthase, mitochondrial
   H2O + CoA => Adenosine 3-5-bisphosphate + 2 H+ + Phosphopantetheine  (cytosol)

81. 3'(2'),5'-BISPHOSPHATE-NUCLEOTIDASE-RXN, EC 3.1.3.7
   Adenosine 3-5-bisphosphate + H2O => Phosphate + AMP  (cytosol)
   Genes: kst:KSMBR1_2007 or dal:Dalk_2742 or gva:HMPREF0424_0442

82. myristoyl-glycerol-3-phosphate O-acyltransferase, EC 2.3.1.15
   Glycerol-3-phosphate + Myristoyl-CoA <=> CoA + 1-tetradecanoyl-sn-glycerol 3-phosphate  (cytosol)

83. 5',5'''-P-1,P-4-tetraphosphate phosphorylase
   ADP + GTP + H+ <=> H2O + Phosphate + AppppA  (cytosol)

84. (E)-Octaprenyl-Diphosphate:Isopentenyl-Diphosphate Octaprenyltranstransferase, EC 2.5.1.-, 2.5.1.84, 2.5.1.85
   Isopentenyldiphosphate + Farnesylfarnesylgeraniol => Solanesyl diphosphate + PPi + H+  (cytosol)

85. OPPSYN-RXN, EC 2.5.1.-
   Solanesyl diphosphate + Isopentenyldiphosphate => PPi + H+ + (2E,6E,10E,14E,18E,22E,26E,30E,34E)-3,7,11,15,19,23,27,31,35,39-decamethyltetraconta-2,6,10,14,18,22,26,30,34,38-decaen-1-yl diphosphate  (cytosol)

86. undecaprenyl-diphosphate synthase
   (2E,6E,10E,14E,18E,22E,26E,30E,34E)-3,7,11,15,19,23,27,31,35,39-decamethyltetraconta-2,6,10,14,18,22,26,30,34,38-decaen-1-yl diphosphate + Isopentenyldiphosphate => PPi + H+ + Bactoprenyl diphosphate  (cytosol)

87. B-Galactosidase, EC 3.2.1.108, 3.2.1.23
   D-Glucose + Galactose => LACT + H2O  (cytosol)
   Genes: bbf:BBB_0459

88. Cyanoglycoside glucohydrolase, EC 3.2.1.21
   Cyanoglycoside + H2O <=> Cyanohydrin + D-Glucose  (cytosol)
   Genes: noa:BKM31_32915 or now:GBF35_11770

89. UDPglucose:(S)-4-hydroxymandelonitrile beta-D-glucosyltransferase, EC 2.4.1.178, 2.4.1.63, 2.4.1.85
   UDP-glucose + Cyanohydrin <=> Cyanoglycoside + UDP  (cytosol)

Genes: kst:KSMBR1_2007, dal:Dalk_2742, gva:HMPREF0424_0442, chu:CHU_2535, gva:HMPREF0424_1294, gva:HMPREF0424_0609, lfb:C1X05_08485, capr:EQM14_14695, cth:Cthe_0605, aur:HMPREF9243_1865, lagl:BEN83_03485, lcu:PL11_004855, bbf:BBB_0459, gva:HMPREF0424_1179, lacy:A4V08_23345, mbu:Mbur_1899, gba:J421_2715, pcay:FRD00_28285, cpaf:C6V80_04745, bmx:BMS_2753, gva:HMPREF0424_0615, gva:HMPREF0424_0913, geq:CG018_04705, gva:HMPREF0424_0549, gva:HMPREF0424_0640, pfla:Pflav_073950, vei:Veis_0353, lagg:B0E33_10030, azt:TSH58p_03810, rpe:RPE_1761, abq:ABAZ39_06030, pcay:FRD00_13355, pmob:HG718_01310, gva:HMPREF0424_0185, gva:HMPREF0424_1043, gva:HMPREF0424_0462, mro:MROS_1678, gva:HMPREF0424_1343, gva:HMPREF0424_1199, noa:BKM31_32915, now:GBF35_11770, gva:HMPREF0424_1119